Pathway: 2-Oxocarboxylic acid metabolism - Curtobacterium poinsettiae
KEGG pathway cpon01210
Organism: Curtobacterium poinsettiae (Prokaryotes > Bacteria > Actinomycetota > Curtobacterium)
The steps and any description are KEGG's general ones. This genome's genes are matched to them by orthology.
Only part of this genome's gene assignments is listed here.
Class: Pathway map

## Reactions
  Pyruvate => (S)-2-Acetolactate. (S)-2-Acetolactate + CO2 <=> 2 Pyruvate (R00226, EC 2.2.1.6). Catalysed by acetolactate synthase I/III small subunit: ilvN (N8D78_13385).
  2-Oxobutanoate => (S)-2-Aceto-2-hydroxybutanoate. Pyruvate + 2-Oxobutanoate <=> (S)-2-Aceto-2-hydroxybutanoate + CO2 (R08648, EC 2.2.1.6). Catalysed by acetolactate synthase I/III small subunit: ilvN.
  (R)-2-Methylmalate => 2-Methylmaleate. (R)-2-Methylmalate <=> 2-Methylmaleate + H2O (R03896, EC 4.2.1.35). Catalysed by 3-isopropylmalate/(R)-2-methylmalate dehydratase small subunit: leuD (N8D78_13185).
  2-Methylmaleate => D-erythro-3-Methylmalate. 2-Methylmaleate + H2O <=> D-erythro-3-Methylmalate (R03898, EC 4.2.1.35). Catalysed by 3-isopropylmalate/(R)-2-methylmalate dehydratase small subunit: leuD.
  3-Methyl-2-oxobutanoic acid + Acetyl-CoA => alpha-Isopropylmalate. alpha-Isopropylmalate + CoA <=> Acetyl-CoA + 3-Methyl-2-oxobutanoic acid + H2O (R01213, EC 2.3.3.13). Catalysed by 2-isopropylmalate synthase: leuA (N8D78_09770).
  alpha-Isopropylmalate => 2-Isopropylmaleate. alpha-Isopropylmalate <=> 2-Isopropylmaleate + H2O (R03968, EC 4.2.1.33). Catalysed by 3-isopropylmalate/(R)-2-methylmalate dehydratase small subunit: leuD.
  2-Isopropylmaleate => (2R,3S)-3-Isopropylmalate. (2R,3S)-3-Isopropylmalate <=> 2-Isopropylmaleate + H2O (R04001, EC 4.2.1.33). Catalysed by 3-isopropylmalate/(R)-2-methylmalate dehydratase small subunit: leuD.
  2-Oxoglutarate => Succinyl-CoA. 2-Oxoglutarate + CoA + NAD+ <=> Succinyl-CoA + CO2 + NADH + H+ (R08549, EC 1.2.1.105). Catalysed by dihydrolipoyl dehydrogenase: lpdA (N8D78_10530).
  2-Oxoadipate => Glutaryl-CoA. 2-Oxoadipate + CoA + NAD+ <=> Glutaryl-CoA + CO2 + NADH + H+ (R01933, EC 1.2.1.-). Catalysed by dihydrolipoyl dehydrogenase: lpdA.
  Pyruvate => Acetyl-CoA. Pyruvate + CoA + NAD+ <=> Acetyl-CoA + CO2 + NADH + H+ (R00209, EC 1.2.1.104). Catalysed by pyruvate dehydrogenase E1 component: aceE (N8D78_09940); dihydrolipoyl dehydrogenase: lpdA; pyruvate dehydrogenase E2 component (dihydrolipoyllysine-residue acetyltransferase): sucB (N8D78_10525).
  3-Methyl-2-oxobutanoic acid => 2-Methylpropanoyl-CoA. 3-Methyl-2-oxobutanoic acid + CoA + NAD+ <=> 2-Methylpropanoyl-CoA + CO2 + NADH + H+ (R01210, EC 1.2.1.25). Catalysed by dihydrolipoyl dehydrogenase: lpdA.
  (S)-3-Methyl-2-oxopentanoic acid => (S)-2-Methylbutanoyl-CoA. (S)-3-Methyl-2-oxopentanoic acid + CoA + NAD+ <=> (S)-2-Methylbutanoyl-CoA + CO2 + NADH + H+ (R03171, EC 1.2.1.25). Catalysed by dihydrolipoyl dehydrogenase: lpdA.
  alpha-Isopropylmalate => (2R,3S)-3-Isopropylmalate. (2R,3S)-3-Isopropylmalate <=> alpha-Isopropylmalate (R10170, EC 4.2.1.33). Catalysed by 3-isopropylmalate/(R)-2-methylmalate dehydratase small subunit: leuD.
  4-Methyl-2-oxopentanoate => 3-Methylbutanoyl-CoA. 4-Methyl-2-oxopentanoate + CoA + NAD+ <=> 3-Methylbutanoyl-CoA + CO2 + NADH + H+ (R01651, EC 1.2.1.25). Catalysed by dihydrolipoyl dehydrogenase: lpdA.

## Modules complete in this genome
  Citrate cycle, second carbon oxidation, 2-oxoglutarate => oxaloacetate (M00011)
  Pyruvate oxidation, pyruvate => acetyl-CoA (M00307)
